1391_or_mb1_mdr_rdr_dp_mb2_lib_bz_fix (JorgeAEP/JorgeEspejel_MasterThesis): Folate Metabolism
Organism: an organism or community that the file does not name
13 reactions and 15 genes.
The model file names no subsystems; reactions are grouped by the subsystem or pathway that their identifiers have in BiGG, VMH, KEGG or MetaCyc, so a group may be only a fragment of its pathway.

- 2-Amino-4-hydroxy-6-(erythro-1,2,3-trihydroxypropyl)dihydropteridine triphosphate + 3 H2O -> Dihydroneopterin + 2 H+ + 3 Phosphate in the cytosol. Alkaline phosphatase  Dihydroneopterin (EC 3.1.3.1), encoded by OHNHND_04210.
- Folate + NADPH + H+ -> 7,8-Dihydrofolate + NADP+ in the cytosol. Folate reductase (EC 1.5.1.3), encoded by OHNHND_01514.
- Glycolaldehyde + H2O + NAD+ -> Glycolate + 2 H+ + NADH in the cytosol. Glycolaldehyde dehydrogenase (EC 1.2.1.21), encoded by OHNHND_01243 or OHNHND_01679 or OHNHND_03298 or OHNHND_04503.
- 2 Amino 4 hydroxy 6 hydroxymethyl 7 8 dihydropteridine + ATP -> 2 Amino 4 hydroxy 6 hydroxymethyl 7 8 dihydropteridine diphosphate + AMP + H+ in the cytosol. 2-amino-4-hydroxy-6-hydroxymethyldihydropteridine diphosphokinase, no gene assigned.
- 2 Amino 4 hydroxy 6 hydroxymethyl 7 8 dihydropteridine diphosphate + 4-Aminobenzoate -> Dihydropteroate + Diphosphate in the cytosol. Dihydropteroate synthase (EC 2.5.1.15), encoded by OHNHND_02765.
- 5-Formyltetrahydrofolate + ATP -> ADP + 5,10-Methenyltetrahydrofolate + Phosphate in the cytosol. 5 formethyltetrahydrofolate cyclo ligase (EC 6.3.3.2), encoded by OHNHND_00760.
- H2O + 5,10-Methenyltetrahydrofolate <-> 10-Formyltetrahydrofolate + H+ in the cytosol. Methenyltetrahydrofolate cyclohydrolase (EC 1.5.1.15, 3.5.4.9), encoded by OHNHND_00230.
- 10-Formyltetrahydrofolate + H2O -> Formate + H+ + 5,6,7,8-Tetrahydrofolate in the cytosol. Formyltetrahydrofolate deformylase (EC 3.5.1.10), encoded by OHNHND_02354.
- ATP + Formate + 5,6,7,8-Tetrahydrofolate -> 10-Formyltetrahydrofolate + ADP + Phosphate in the cytosol. Formate-tetrahydrofolate ligase (EC 6.3.4.3), encoded by OHNHND_00230.
- Glycine + NAD+ + 5,6,7,8-Tetrahydrofolate -> CO2 + 5,10-Methylenetetrahydrofolate + NADH + Ammonium in the cytosol. Glycine Cleavage System (EC 1.4.4.2, 1.8.1.4, 2.1.2.10), encoded by OHNHND_00436 or OHNHND_02649 or (OHNHND_00436 and OHNHND_02168).
- 5,10-Methylenetetrahydrofolate + NADP+ <-> 5,10-Methenyltetrahydrofolate + NADPH in the cytosol. Methylenetetrahydrofolate dehydrogenase (NADP) (EC 1.5.1.5), encoded by OHNHND_00230.
- H2O + 5,10-Methenyltetrahydrofolate -> 5-Formyltetrahydrofolate + H+ in the cytosol. Tetrahydrofolate aminomethyltransferase (EC 2.1.2.10), encoded by OHNHND_02857.
- 2 H+ + 5,10-Methylenetetrahydrofolate + NADPH -> 5-Methyltetrahydrofolate + NADP+ in the cytosol. 5 10 methylenetetrahydrofolatereductase  NADPH (EC 1.5.1.20), encoded by OHNHND_01555.

Genes: OHNHND_04210, OHNHND_02765, OHNHND_01514, OHNHND_00760, OHNHND_02354, OHNHND_00230, OHNHND_01243, OHNHND_01679, OHNHND_03298, OHNHND_04503, OHNHND_00436, OHNHND_02649, OHNHND_02168, OHNHND_01555, OHNHND_02857